Galactose metabolism in an organism or community that the file does not name
Subsystem of model_spneumoniaeR6 (BioSystemsUM/BioISO), a genome-scale metabolic model of an organism or community that the file does not name. It holds 14 reactions and 17 genes.

reaction | equation | compartment | EC | gene rule | PMID
Stachyose+H2O=>Raffinose+D-Galactose | H2O + Stachyose => D-Galactose + Raffinose | cytoplasmic | 3.2.1.22 | aga | -
ATP+D-Galactose=>ADP+alpha-D-Galactose1-phosphate | ATP + D-Galactose => alpha-D-Galactose 1-phosphate + ADP | cytoplasmic | 2.7.1.6 | galK | -
UDP-glucose+alpha-D-Galactose1-phosphate<=>D-Glucose1-phosphate+UDP-alpha-D-galactose | UDP-glucose + alpha-D-Galactose 1-phosphate <=> UDP-alpha-D-galactose + D-Glucose 1-phosphate | cytoplasmic | 2.7.7.12 | galT or galT | -
2UDP-alpha-D-galactose+H2O=>Galactan+2UDP+2H+ | 2 UDP-alpha-D-galactose + H2O => 2 H+ + Galactan + 2 UDP | cytoplasmic | - | - | -
Galactan+H2O+2H+=>2D-Galactose | H2O + 2 H+ + Galactan => 2 D-Galactose | cytoplasmic | 3.2.1.23 | bgaC or bgaA | -
UDP-glucose<=>UDP-alpha-D-galactose | UDP-glucose <=> UDP-alpha-D-galactose | cytoplasmic | 5.1.3.2 | galE or galE | -
D-Glucose1-phosphate<=>alpha-D-Glucose6-phosphate | D-Glucose 1-phosphate <=> alpha-D-Glucose 6-phosphate | cytoplasmic | 5.4.2.2 | pgm | -
UTP+D-Glucose1-phosphate=>Diphosphate+UDP-glucose | D-Glucose 1-phosphate + UTP => UDP-glucose + Diphosphate | cytoplasmic | 2.7.7.9 | galU | -
Lactose+H2O=>alpha-D-Glucose+D-Galactose | H2O + Lactose => alpha-D-Glucose + D-Galactose | cytoplasmic | 3.2.1.108, 3.2.1.23 | bgaC or bgaA | -
ATP+alpha-D-Glucose=>ADP+alpha-D-Glucose6-phosphate | alpha-D-Glucose + ATP => alpha-D-Glucose 6-phosphate + ADP | cytoplasmic | 2.7.1.1, 2.7.1.2 | glcK | -
Lactose6-phosphate+H2O=>beta-D-Glucose+D-Galactose6-phosphate | H2O + Lactose 6-phosphate => beta-D-Glucose + D-Galactose 6-phosphate | cytoplasmic | 3.2.1.85 | lacG or lacG | -
D-Galactose6-phosphate=>D-Tagatose6-phosphate | D-Galactose 6-phosphate => D-Tagatose 6-phosphate | cytoplasmic | 5.3.1.26 | lacB or lacA | -
D-Tagatose6-phosphate+ATP=>D-Tagatose1,6-bisphosphate+ADP | ATP + D-Tagatose 6-phosphate => ADP + D-Tagatose 1,6-bisphosphate | cytoplasmic | 2.7.1.11, 2.7.1.144, 2.7.1.56 | fruB or fruB or pfkA or lacC or lacC | -
D-Tagatose1,6-bisphosphate=>Glyceronephosphate+D-Glyceraldehyde3-phosphate | D-Tagatose 1,6-bisphosphate => D-Glyceraldehyde 3-phosphate + Glycerone phosphate | cytoplasmic | 4.1.2.40 | lacD or IS1167 | -

Genes: lacB, lacA, galE, fruB, pfkA, lacC, galK, glcK, pgm, galU, aga, lacD, IS1167, bgaC, bgaA, lacG, galT